One subsystem of 1122925.3 (emmamglass/ProbioticsAndWomensHealth), a genome-scale metabolic model of Paenibacillus sanguinis 2301083 = DSM 16941: 20 reactions and 39 genes.
The model file names no subsystems; reactions are grouped by the subsystem or pathway that their identifiers have in BiGG, VMH, KEGG or MetaCyc, so a group may be only a fragment of its pathway.
The model names genes by KEGG entries, such as nah:F5544_28270. These are probably homologs, not this organism's own genes.

1. NAD diphosphatase, EC 3.6.1.22, 3.6.1.9
   H2O + NAD => AMP + 2 H+ + Nicotinamide ribonucleotide  (cytosol)
   Genes: nah:F5544_28270 or thac:CSC3H3_09585

2. Nicotinamide-D-ribonucleotide amidohydrolase, EC 3.5.1.42
   Nicotinamide ribonucleotide + H2O <=> Nicotinate ribonucleotide + NH3  (cytosol)
   Genes: plen:EIM92_17480

3. Nicotinate Phosphoribosyltransferase, EC 2.4.2.11
   PPi + Nicotinate ribonucleotide <=> PRPP + Niacin  (cytosol)
   Genes: aaxa:NCTC10138_01451 or plen:EIM92_08550 or plut:EI981_17350

4. Nicotinate D-ribonucleoside:orthophosphate ribosyltransferase, EC 2.4.2.1
   Nicotinate D-ribonucleoside + Phosphate <=> Niacin + H+ + Ribose 1-phosphate  (cytosol)
   Genes: pyg:AWM70_01655 or plen:EIM92_13815

5. Nicotinamidase, EC 3.5.1.19, 3.5.1.4
   H2O + Nicotinamide <=> NH3 + Niacin  (cytosol)
   Genes: dku:Desku_1472 or ave:Arcve_0872

6. N-Ribosylnicotinamide:orthophosphate ribosyltransferase, EC 2.4.2.1
   N-Ribosylnicotinamide + Phosphate <=> Nicotinamide + H+ + Ribose 1-phosphate  (cytosol)
   Genes: pyg:AWM70_01655 or plen:EIM92_13815

7. Nicotinate D-ribonucleotide phosphohydrolase, EC 3.1.3.5
   H2O + Nicotinate ribonucleotide => Phosphate + Nicotinate D-ribonucleoside  (cytosol)
   Genes: csh:Closa_3590 or fpla:A4U99_16375 or ppol:X809_07520 or elm:ELI_2095 or plen:EIM92_19885 or pjd:Pjdr2_0438 or bih:BIP78_1623 or pri:PRIO_1547 or pib:BBD41_29180

8. Deamino-NAD+ nucleotidohydrolase, EC 3.6.1.22, 3.6.1.9
   Deamido-NAD + H2O <=> AMP + 2 H+ + Nicotinate ribonucleotide  (cytosol)
   Genes: nah:F5544_28270 or thac:CSC3H3_09585

9. Atp:Nicotinamide-Nucleotide Adenylyltransferase, Nucleus, EC 2.7.7.1, 2.7.7.18
   ATP + Nicotinate ribonucleotide => PPi + Deamido-NAD  (cytosol)
   Genes: mul:MUL_3692 or plen:EIM92_11870 or obj:EIO64_03080 or smf:Smon_0517 or bagr:BA6348_21110 or plut:EI981_07880

10. Nad(+) Synthetase, EC 6.3.1.5, 6.3.5.1
   ATP + NH3 + Deamido-NAD => NAD + PPi + AMP + 2 H+  (cytosol)
   Genes: ble:BleG1_2142 or plen:EIM92_08555 or pvo:PVOR_06525

11. Nicotinamide ribonucleotide phosphohydrolase, EC 3.1.3.5
   H2O + Nicotinamide ribonucleotide <=> Phosphate + N-Ribosylnicotinamide  (cytosol)
   Genes: csh:Closa_3590 or fpla:A4U99_16375 or ppol:X809_07520 or elm:ELI_2095 or plen:EIM92_19885 or pjd:Pjdr2_0438 or bih:BIP78_1623 or pri:PRIO_1547 or pib:BBD41_29180

12. N-ribosylnicotinamide ribohydrolase, EC 3.2.2.-, 3.2.2.1
   H2O + N-Ribosylnicotinamide => beta-D-Ribofuranose + H+ + Nicotinamide  (cytosol)
   Genes: pta:HPL003_18910 or phl:KKY_824 or tta:Theth_1215

13. ATP:N-ribosylnicotinamide 5'-phosphotransferase, EC 2.7.1.22
   ATP + N-Ribosylnicotinamide <=> ADP + H+ + Nicotinamide ribonucleotide  (cytosol)
   Genes: smf:Smon_0517 or bagr:BA6348_21110

14. Atp:Nicotinamide-Nucleotide Adenylyltransferase, Nucleus, EC 2.7.7.1, 2.7.7.18
   ATP + Nicotinamide ribonucleotide <=> NAD + PPi  (cytosol)
   Genes: mul:MUL_3692 or plen:EIM92_11870 or obj:EIO64_03080 or smf:Smon_0517 or bagr:BA6348_21110 or plut:EI981_07880

15. Rxnbwi-19.X, EC 2.7.1.23
   ATP + NAD <=> NADP + ADP + H+  (cytosol)
   Genes: pyg:AWM70_14555

16. 2,5-Dihydroxypyridine:Oxygen 5,6-Oxidoreductase, EC 1.13.11.9
   2,5-Dihydroxypyridine + O2 => N-Formyl maleamic acid + H+  (cytosol)
   Genes: has:Halsa_0295

17. Maleamate Amidohydrolase, EC 3.5.1.107
   NH3 + Maleate <=> Maleamate + H2O  (cytosol)
   Genes: rjg:CCGE525_33260

18. L-Aspartate Oxidase, EC 1.4.3.16
   O2 + L-Aspartate => H2O2 + Iminoaspartate  (cytosol)
   Genes: plen:EIM92_04360 or mts:MTES_3060

19. Quinolinate Synthase, EC 2.5.1.72
   Iminoaspartate + Glycerone-phosphate => Quinolinate + 2 H2O + Phosphate + H+  (cytosol)
   Genes: plen:EIM92_04365 or saga:M5M_19155

20. Nad(P)(+) Transhydrogenase (B-Specific), EC 1.6.1.1, 1.6.1.2, 1.6.1.3
   NAD + NADPH <=> NADH + NADP  (cytosol)
   Genes: ssan:NX02_13275

Subsystem: Nicotinate and nicotinamide metabolism